One subsystem of 2015_07_22_model (marichards/methanococcus), a genome-scale metabolic model of an organism or community that the file does not name: 27 reactions and 19 genes.

1. precorrin-6Y:NADP+ oxidoreductase, EC 1.3.1.54
   NADP + Precorrin_6B <=> H + Precorrin_6A + NADPH  (cytosol)
   Genes: mmp0599

2. Nicotinate-nucleotide:dimethylbenzimidazole, EC 2.4.2.21
   Dimethylbenzimidazole + Nicotinate_ribonucleotide <=> H + Niacin + alpha-Ribazole_5'-phosphate  (cytosol)
   Genes: mmp0338

3. alpha-ribazole 5-phosphate phosphatase, EC 3.1.3.73
   H2O + alpha-Ribazole_5'-phosphate => H + Phosphate + alpha-Ribazole  (cytosol)

4. sirohydrochlorin cobalt-lyase, EC 4.99.1.3
   Sirohydrochlorin + Co2 + H2 <=> Cobalt-precorrin_2  (cytosol)
   Genes: mmp0164

5. S-adenosyl-L-methionine:cobalt-factor-II C20-methyltransferase, EC 2.1.1.151
   S-Adenosyl-L-methionine + Cobalt-precorrin_2 <=> H + S-Adenosyl-homocysteine + Cobalt-precorrin_3  (cytosol)
   Genes: mmp0319

6. precorrin-3B C17-methyltransferase, EC 2.1.1.131
   S-Adenosyl-L-methionine + Cobalt-precorrin_3 <=> H + S-Adenosyl-homocysteine + Cobalt-precorrin_4  (cytosol)
   Genes: mmp0953

7. cobalt-precorrin-4 methyltransferase, EC 2.1.1.133
   S-Adenosyl-L-methionine + Cobalt-precorrin_4 <=> Cobalt-precorrin_5 + S-Adenosyl-homocysteine  (cytosol)
   Genes: mmp1662

8. rxn07586, EC 3.7.1.12
   H2O + Cobalt-precorrin_5 <=> H + Cobalt-precorrin_5B + Acetaldehyde  (cytosol)
   Genes: mmp1591

9. rxn07587, EC 2.1.1.195
   Cobalt-precorrin_5B + S-Adenosyl-L-methionine <=> H + S-Adenosyl-homocysteine + Cobalt-precorrin_6  (cytosol)
   Genes: mmp1203

10. precorrin-6A reductase, EC 1.3.1.54
   H + NADPH + Cobalt-precorrin_6 <=> NADP + Cobalt-precorrin_6B  (cytosol)
   Genes: mmp0599

11. rxn07588, EC 2.1.1.-, 2.1.1.132
   S-Adenosyl-L-methionine + Cobalt-precorrin_6B <=> H + S-Adenosyl-homocysteine + Cobalt-precorrin_7  (cytosol)
   Genes: mmp1227

12. rxn07589, EC 2.1.1.196
   S-Adenosyl-L-methionine + Cobalt-precorrin_7 <=> CO2 + S-Adenosyl-homocysteine + Cobalt-precorrin_8  (cytosol)
   Genes: mmp1221

13. precorrin-8X methylmutase, EC 5.4.1.2
   Cobalt-precorrin_8 <=> Cobyrinate  (cytosol)
   Genes: mmp0330

14. rxn06979, EC 6.3.1.-
   2 H2O + 2 ATP + 2 L-Glutamine + Cobyrinate <=> 2 H + 2 Phosphate + 2 ADP + 2 L-Glutamate + Cob(II)yrinate_diamide  (cytosol)
   Genes: mmp1478 or mmp1477 or mmp0028

15. cob(II)yrinic acid-a,c-diamide:FMN oxidoreductase, EC 1.16.8.1
   2 Cob(II)yrinate_diamide + FMNH2 => 2 H + FMN + 2 Cob(I)yrinate_diamide  (cytosol)
   Genes: mmp0115

16. Hydrogenobyrinate  <=> Hydrogenobyrinate a,c diamide
   H2O + 2 ATP + 2 L-Glutamine + Hydrogenobyrinate <=> 2 ADP + PPi + 2 L-Glutamate + Hydrogenobyrinate_diamide  (cytosol)
   Genes: mmp1478 or mmp1477 or mmp0028

17. S-Adenosyl-L-methionine:precorrin-4 C20-methyltransferase, EC 2.1.1.130
   H + Precorrin_2 + S-Adenosyl-L-methionine <=> S-Adenosyl-homocysteine + Precorrin_3A  (cytosol)
   Genes: mmp0319

18. S-Adenosyl-L-methionine:1-precorrin-6Y C5,15-methyltransferase, EC 2.1.1.132
   Precorrin_6B + 2 S-Adenosyl-L-methionine <=> 2 H + CO2 + 2 S-Adenosyl-homocysteine + Precorrin_8  (cytosol)
   Genes: mmp1227 or mmp1221

19. S-adenosyl-L-methionine:precorrin-4 C11 methyltransferase, EC 2.1.1.133
   S-Adenosyl-L-methionine + Precorrin_4 <=> H + S-Adenosyl-homocysteine + Precorrin_5  (cytosol)
   Genes: mmp1662

20. S-Adenosyl-L-methionine:uroporphyrin-III C-methyltransferase, EC 2.1.1.107
   2 S-Adenosyl-L-methionine + UroporphyrinogenIII <=> 2 H + 2 S-Adenosyl-homocysteine + Precorrin_2  (cytosol)
   Genes: mmp0966

21. S-Adenosyl-L-methionine:precorrin-3B C17-methyltransferase, EC 2.1.1.131
   S-Adenosyl-L-methionine + Precorrin_3B <=> 2 H + S-Adenosyl-homocysteine + Precorrin_4  (cytosol)
   Genes: mmp0953

22. L-threonine-O-3-phosphate carboxy-lyase, EC 4.1.1.81
   H + L-Threonine_phosphate => CO2 + R-1-Aminopropan-2-yl_phosphate  (cytosol)
   Genes: mmp0231

23. ATP:cobinamide Cobeta-adenosyltransferase, EC 2.5.1.17
   ATP + H2 + Cobinamide => 2 H + Triphosphate + Adenosyl_cobinamide  (cytosol)

24. Adenosyl cobinamide kinase, EC 2.7.1.156
   ATP + Adenosyl_cobinamide => H + ADP + Adenosyl_cobinamide_phosphate  (cytosol)

25. Adenosyl cobinamide phosphate guanyltransferase, EC 2.7.7.62
   H + GTP + Adenosyl_cobinamide_phosphate => PPi + Adenosylcobinamide-GDP  (cytosol)

26. adenosylcobyric acid:(R)-1-aminopropan-2-ol ligase (ADP-forming), EC 6.3.1.10
   H + Phosphate + ADP + Adenosyl_cobinamide => ATP + Adenosylcobyric_acid + 1-Aminopropan-2-ol  (cytosol)
   Genes: mmp0951

27. adenosylcobyric acid synthase (glutamine-hydrolysing), EC 6.3.5.10
   4 H2O + 4 ATP + 4 L-Glutamine + Adenosyl_cobyrinate_diamide => 4 H + 4 Phosphate + 4 ADP + 4 L-Glutamate + Adenosylcobyric_acid  (cytosol)
   Genes: mmp1215

Genes: mmp0599, mmp1591, mmp0319, mmp1221, mmp0338, mmp0330, mmp0164, mmp1203, mmp1227, mmp1662, mmp0966, mmp0231, mmp1478, mmp1477, mmp0028, mmp0953, mmp0951, mmp0115, mmp1215

Subsystem: Coenzyme B12 Biosynthesis